Pathway: Fluorobenzoate degradation - Klebsiella pneumoniae subsp. pneumoniae KPNIH10
KEGG pathway kpc00364
Organism: Klebsiella pneumoniae subsp. pneumoniae KPNIH10 (Prokaryotes > Bacteria > Enterobacteria > Klebsiella)
Derived from the reference map by orthology, which does not show that the pathway is active here.
Class: Metabolism > Xenobiotics biodegradation and metabolism

Reactions
  2-Fluorobenzoate => 2-Fluorocyclohexadiene-cis,cis-1,2-diol-1-carboxylate. 2-Fluorobenzoate + NADH + H+ + Oxygen <=> 2-Fluorocyclohexadiene-cis,cis-1,2-diol-1-carboxylate + NAD+ (R08100, EC 1.14.12.10). Catalysed by benzoate/toluate 1,2-dioxygenase subunit alpha: KPNIH10_14055; benzoate/toluate 1,2-dioxygenase subunit beta: KPNIH10_14050; benzoate/toluate 1,2-dioxygenase reductase component: KPNIH10_14045.
  2-Fluorobenzoate => 6-Fluorocyclohexadiene-cis,cis-1,2-diol-1-carboxylate. 2-Fluorobenzoate + NADH + H+ + Oxygen <=> 6-Fluorocyclohexadiene-cis,cis-1,2-diol-1-carboxylate + NAD+ (R08101, EC 1.14.12.10). Catalysed by benzoate/toluate 1,2-dioxygenase subunit alpha: KPNIH10_14055; benzoate/toluate 1,2-dioxygenase subunit beta: KPNIH10_14050; benzoate/toluate 1,2-dioxygenase reductase component: KPNIH10_14045.
  3-Fluorocatechol => 2-Fluoro-cis,cis-muconate. 3-Fluorocatechol + Oxygen <=> 2-Fluoro-cis,cis-muconate (R08114, EC 1.13.11.1). Catalysed by catechol 1,2-dioxygenase: KPNIH10_14060.
  5-Fluoromuconolactone => 2-Maleylacetate. 5-Fluoromuconolactone + H2O <=> 2-Maleylacetate + Hydrofluoric acid (R08120, EC 3.1.1.45). Catalysed by carboxymethylenebutenolidase: KPNIH10_00915.
  4-Fluorocatechol => 3-Fluoro-cis,cis-muconate. 4-Fluorocatechol + Oxygen <=> 3-Fluoro-cis,cis-muconate (R08115, EC 1.13.11.1). Catalysed by catechol 1,2-dioxygenase: KPNIH10_14060.
  3-Fluoro-cis,cis-muconate <=> 4-Fluoromuconolactone (R08116, EC 5.5.1.1). Catalysed by muconate cycloisomerase: KPNIH10_14070.
  4-Fluoromuconolactone => 2-Maleylacetate. 4-Fluoromuconolactone + H2O <=> 2-Maleylacetate + Hydrofluoric acid (R08121, EC 3.1.1.45). Catalysed by carboxymethylenebutenolidase: KPNIH10_00915.
  3-Fluorobenzoate => 3-Fluorocyclohexadiene-cis,cis-1,2-diol-1-carboxylate. 3-Fluorobenzoate + NADH + Oxygen + H+ <=> 3-Fluorocyclohexadiene-cis,cis-1,2-diol-1-carboxylate + NAD+ (R08108, EC 1.14.12.10). Catalysed by benzoate/toluate 1,2-dioxygenase subunit alpha: KPNIH10_14055; benzoate/toluate 1,2-dioxygenase subunit beta: KPNIH10_14050; benzoate/toluate 1,2-dioxygenase reductase component: KPNIH10_14045.
  3-Fluorocyclohexadiene-cis,cis-1,2-diol-1-carboxylate => 3-Fluorocatechol. 3-Fluorocyclohexadiene-cis,cis-1,2-diol-1-carboxylate + NAD+ <=> 3-Fluorocatechol + NADH + CO2 + H+ (R08111, EC 1.3.1.25). Catalysed by dihydroxycyclohexadiene carboxylate dehydrogenase: benD (KPNIH10_14040).
  3-Fluorobenzoate => 5-Fluorocyclohexadiene-cis,cis-1,2-diol-1-carboxylate. 3-Fluorobenzoate + NADH + H+ + Oxygen <=> 5-Fluorocyclohexadiene-cis,cis-1,2-diol-1-carboxylate + NAD+ (R08109, EC 1.14.12.10). Catalysed by benzoate/toluate 1,2-dioxygenase subunit alpha: KPNIH10_14055; benzoate/toluate 1,2-dioxygenase subunit beta: KPNIH10_14050; benzoate/toluate 1,2-dioxygenase reductase component: KPNIH10_14045.
  5-Fluorocyclohexadiene-cis,cis-1,2-diol-1-carboxylate => 4-Fluorocatechol. 5-Fluorocyclohexadiene-cis,cis-1,2-diol-1-carboxylate + NAD+ <=> 4-Fluorocatechol + NADH + CO2 + H+ (R08112, EC 1.3.1.25). Catalysed by dihydroxycyclohexadiene carboxylate dehydrogenase: benD.
  4-Fluorobenzoate => 4-Fluorocyclohexadiene-cis,cis-1,2-diol-1-carboxylate. 4-Fluorobenzoate + NADH + H+ + Oxygen <=> 4-Fluorocyclohexadiene-cis,cis-1,2-diol-1-carboxylate + NAD+ (R08110, EC 1.14.12.10). Catalysed by benzoate/toluate 1,2-dioxygenase subunit alpha: KPNIH10_14055; benzoate/toluate 1,2-dioxygenase subunit beta: KPNIH10_14050; benzoate/toluate 1,2-dioxygenase reductase component: KPNIH10_14045.
  4-Fluorocyclohexadiene-cis,cis-1,2-diol-1-carboxylate => 4-Fluorocatechol. 4-Fluorocyclohexadiene-cis,cis-1,2-diol-1-carboxylate + NAD+ <=> 4-Fluorocatechol + NADH + CO2 + H+ (R08113, EC 1.3.1.25). Catalysed by dihydroxycyclohexadiene carboxylate dehydrogenase: benD.
